# Limonene and pinene degradation - Pseudonocardia sp. EC080625-04
KEGG pathway psee00903
Organism: Pseudonocardia sp. EC080625-04 (Prokaryotes > Bacteria > Actinomycetota > Pseudonocardia)
Derived from the reference map by orthology, which does not show that the pathway is active here.
Class: Metabolism > Metabolism of terpenoids and polyketides

## Reactions
(3S,6R)-6-Isopropenyl-3-methyl-2-oxo-oxepanone => (5R)-6-Hydroxy-5-isopropenyl-2-methylhexanoate. (3S,6R)-6-Isopropenyl-3-methyl-2-oxo-oxepanone + H2O <=> (5R)-6-Hydroxy-5-isopropenyl-2-methylhexanoate (R06391, EC 3.1.1.83). Catalysed by epsilon-lactone hydrolase: FRP1_01730.
(4R,7R)-4-Isopropenyl-7-methyl-2-oxo-oxepanone => (3R)-6-Hydroxy-3-isopropenyl-heptanoate. (4R,7R)-4-Isopropenyl-7-methyl-2-oxo-oxepanone + H2O <=> (3R)-6-Hydroxy-3-isopropenyl-heptanoate (R06390, EC 3.1.1.83). Catalysed by epsilon-lactone hydrolase: FRP1_01730.
Perillyl aldehyde => Perillic acid. Perillyl aldehyde + H2O + NAD+ <=> Perillic acid + NADH + H+ (R06366, EC 1.2.1.3). Catalysed by aldehyde dehydrogenase (NAD+): FRP1_04425, FRP1_11310, FRP1_11940, FRP1_21045, FRP1_24970, FRP1_16635, FRP1_16680, FRP1_04875.
(3S,6S)-6-Isopropenyl-3-methyl-2-oxo-oxepanone => (5S)-6-Hydroxy-5-isopropenyl-2-methylhexanoate. (3S,6S)-6-Isopropenyl-3-methyl-2-oxo-oxepanone + H2O <=> (5S)-6-Hydroxy-5-isopropenyl-2-methylhexanoate (R06393, EC 3.1.1.83). Catalysed by epsilon-lactone hydrolase: FRP1_01730.
(4S,7R)-4-Isopropenyl-7-methyl-2-oxo-oxepanone => (3S)-6-Hydroxy-3-isopropenyl-heptanoate. (4S,7R)-4-Isopropenyl-7-methyl-2-oxo-oxepanone + H2O <=> (3S)-6-Hydroxy-3-isopropenyl-heptanoate (R06392, EC 3.1.1.83). Catalysed by epsilon-lactone hydrolase: FRP1_01730.
(R)-Limonene => Limonene-1,2-epoxide. (R)-Limonene + NADH + Oxygen + H+ <=> Limonene-1,2-epoxide + NAD+ + H2O (R06398, EC 1.14.13.107). Catalysed by limonene 1,2-monooxygenase: FRP1_24600, FRP1_17430.
(S)-Limonene => (4S)-Limonene-1,2-epoxide. (S)-Limonene + NADH + H+ + Oxygen <=> (4S)-Limonene-1,2-epoxide + NAD+ + H2O (R09385, EC 1.14.13.107). Catalysed by limonene 1,2-monooxygenase: FRP1_24600, FRP1_17430.
(S)-Limonene => (4S)-Limonene-1,2-epoxide. (S)-Limonene + NADPH + Oxygen + H+ <=> (4S)-Limonene-1,2-epoxide + NADP+ + H2O (R09389, EC 1.14.13.107). Catalysed by limonene 1,2-monooxygenase: FRP1_24600, FRP1_17430.
(R)-Limonene => Limonene-1,2-epoxide. (R)-Limonene + NADPH + Oxygen + H+ <=> Limonene-1,2-epoxide + NADP+ + H2O (R09393, EC 1.14.13.107). Catalysed by limonene 1,2-monooxygenase: FRP1_24600, FRP1_17430.
